Pathway: Carbon fixation in photosynthetic organisms - Microbulbifer sp. YPW1
KEGG pathway micy00710
Organism: Microbulbifer sp. YPW1 (Prokaryotes > Bacteria > other Gammaproteobacteria > Microbulbifer)
Projected from a reference pathway through KEGG orthologs, so not all of it need apply to this organism.
Only part of this genome's gene assignments is listed here.
Class: Metabolism > Energy metabolism

[Reactions]
  D-Fructose 6-phosphate + D-Glyceraldehyde 3-phosphate <=> D-Erythrose 4-phosphate + D-Xylulose 5-phosphate (R01067, EC 2.2.1.1). Catalysed by transketolase: tkt (HUW35_04575).
  D-Erythrose 4-phosphate + D-Fructose 6-phosphate => Sedoheptulose 7-phosphate + D-Glyceraldehyde 3-phosphate. Sedoheptulose 7-phosphate + D-Glyceraldehyde 3-phosphate <=> D-Erythrose 4-phosphate + D-Fructose 6-phosphate (R08575, EC 2.2.1.2). Catalysed by transaldolase: tal (HUW35_01870), tal (HUW35_08395).
  Sedoheptulose 7-phosphate + D-Glyceraldehyde 3-phosphate <=> D-Ribose 5-phosphate + D-Xylulose 5-phosphate (R01641, EC 2.2.1.1). Catalysed by transketolase: tkt.
  D-Ribose 5-phosphate <=> D-Ribulose 5-phosphate (R01056, EC 5.3.1.6). Catalysed by ribose 5-phosphate isomerase A: rpiA (HUW35_04080).
  D-Xylulose 5-phosphate => D-Ribulose 5-phosphate. D-Ribulose 5-phosphate <=> D-Xylulose 5-phosphate (R01529, EC 5.1.3.1). Catalysed by ribulose-phosphate 3-epimerase: rpe (HUW35_08635).
  Phosphoenolpyruvate => Oxaloacetate. Orthophosphate + Oxaloacetate <=> H2O + Phosphoenolpyruvate + CO2 (R00345, EC 4.1.1.31). Catalysed by phosphoenolpyruvate carboxylase: ppc (HUW35_05155).
